Porphyrin and chlorophyll metabolism in Mycoplasma bovis (strain ATCC 25523 / PG45)
Subsystem of Path2Models BMID000000141271, a genome-scale metabolic model of Mycoplasma bovis (strain ATCC 25523 / PG45). It holds 2 reactions and 3 genes.
The model assigns no subsystems; reactions are grouped by the KEGG pathway of their KEGG reaction, so a group may be only a fragment of its pathway. Arrows are two-way because the pipeline did not curate directions.

- ATP + L-glutamate + tRNA(Glu) <=> diphosphate(3-) + AMP + L-glutamyl-tRNA(Glu) in the intracellular. L-glutamate:tRNA(Glu) ligase (AMP-forming) (EC 6.1.1.17, 6.1.1.24), encoded by gltX [MBOVPG45_0230] or MetaCyc_GHDH_231_MONOMER.
- 4 H(+) + 4 ADP + adenosylcobyrate + 4 L-glutamate + 4 phosphate <=> adenosylcob(III)yrinate a,c-diamide + 4 H2O + 4 ATP + 4 L-glutamine zwitterion in the intracellular. R05225 (EC 6.3.5.10), encoded by MetaCyc_GHDH_184_MONOMER.